Lactobacillus plantarum strain RI-510 (Tjmoutinho/Lactobacillus): Fatty acid biosynthesis
Organism: Lactiplantibacillus plantarum
18 reactions and 5 genes.
The model file names no subsystems; reactions are grouped by the subsystem or pathway that their identifiers have in BiGG, VMH, KEGG or MetaCyc, so a group may be only a fragment of its pathway.

- NADH + 2 H+ + (2E)-Dodecenoyl-[acp] => NAD + Dodecanoyl-ACP in the cytosol. Dodecanoyl-[acyl-carrier protein]:malonyl-CoA C-acyltransferase(decarboxylating, oxoacyl- and enoyl-reducing) (EC 1.3.1.9, 2.3.1.86), encoded by 1590_._373_._peg_._2721.
- Dodecanoyl-ACP + Malonyl-acyl-carrierprotein- => CO2 + 3-oxotetradecanoyl-acp + ACP in the cytosol. dodecanoyl-[acyl-carrier-protein]:malonyl-[acyl-carrier-protein] C-acyltransferase (decarboxylating) (EC 2.3.1.179, 2.3.1.180, 2.3.1.41), encoded by (1590_._373_._peg_._1077 or 1590_._373_._peg_._2731) and 1590_._373_._peg_._2727.
- CoA + H+ + hexadecanoyl-acp <=> Palmitoyl-CoA + ACP in the cytosol. [Acyl-carrier-protein] acetyltransferase, encoded by 1590_._373_._peg_._2729.
- H+ + Malonyl-CoA + ACP <=> CoA + Malonyl-acyl-carrierprotein- in the cytosol. Malonyl-CoA:[acyl-carrier-protein] S-malonyltransferase (EC 2.3.1.39, 2.3.1.85, 2.3.1.86), encoded by 1590_._373_._peg_._2729.
- Butyryl-ACP + Malonyl-acyl-carrierprotein- => CO2 + 3-Oxohexanoyl-[acp] + ACP in the cytosol. butyryl-[acyl-carrier protein]:malonyl-[acyl-carrier-protein] C-acyltransferase (decarboxylating) (EC 2.3.1.179, 2.3.1.180, 2.3.1.41), encoded by (1590_._373_._peg_._1077 or 1590_._373_._peg_._2731) and 1590_._373_._peg_._2727.
- Acetyl-CoA + ACP <=> CoA + Acetyl-ACP in the cytosol. acetyl-CoA:[acyl-carrier-protein] S-acetyltransferase (EC 2.3.1.179, 2.3.1.180, 2.3.1.38), encoded by (1590_._373_._peg_._1077 or 1590_._373_._peg_._2731) and 1590_._373_._peg_._2727.
- Malonyl-acyl-carrierprotein- + Acetyl-ACP => CO2 + Acetoacetyl-ACP + ACP in the cytosol. Acyl-[acyl-carrier-protein]:malonyl-[acyl-carrier-protein] C-acyltransferase (decarboxylating) (EC 2.3.1.179, 2.3.1.180, 2.3.1.41), encoded by (1590_._373_._peg_._1077 or 1590_._373_._peg_._2731) and 1590_._373_._peg_._2727.
- H+ + Hexanoyl-ACP + Malonyl-acyl-carrierprotein- => CO2 + 3-oxooctanoyl-acp + ACP in the cytosol. hexanoyl-[acyl-carrier protein]:malonyl-[acyl-carrier-protein] C-acyltransferase (decarboxylating) (EC 2.3.1.179, 2.3.1.180, 2.3.1.41), encoded by (1590_._373_._peg_._1077 or 1590_._373_._peg_._2731) and 1590_._373_._peg_._2727.
- Decanoyl-ACP + Malonyl-acyl-carrierprotein- => CO2 + 3-oxododecanoyl-acp + ACP in the cytosol. Decanoyl-[acyl-carrier protein]:malonyl-[acyl-carrier-protein] C-acyltransferase (decarboxylating) (EC 2.3.1.179, 2.3.1.180, 2.3.1.41), encoded by (1590_._373_._peg_._1077 or 1590_._373_._peg_._2731) and 1590_._373_._peg_._2727.
- Myristoyl-ACP + Malonyl-acyl-carrierprotein- => CO2 + 3-oxohexadecanoyl-acp + ACP in the cytosol. Tetradecanoyl-[acyl-carrier protein]:malonyl-[acyl-carrier-protein] C-acyltransferase (decarboxylating) (EC 2.3.1.179, 2.3.1.180, 2.3.1.41), encoded by (1590_._373_._peg_._1077 or 1590_._373_._peg_._2731) and 1590_._373_._peg_._2727.
- Octanoyl-ACP + Malonyl-acyl-carrierprotein- => CO2 + 3-oxodecanoyl-acp + ACP in the cytosol. Octanoyl-[acyl-carrier protein]:malonyl-[acyl-carrier-protein] C-acyltransferase (decarboxylating) (EC 2.3.1.179, 2.3.1.180, 2.3.1.41), encoded by (1590_._373_._peg_._1077 or 1590_._373_._peg_._2731) and 1590_._373_._peg_._2727.
- NADH + 2 H+ + (2E)-Decenoyl-[acp] => NAD + Decanoyl-ACP in the cytosol. Decanoyl-[acyl-carrier protein]:malonyl-CoA C-acyltransferase(decarboxylating, oxoacyl- and enoyl-reducing) (EC 1.3.1.9, 2.3.1.86), encoded by 1590_._373_._peg_._2721.
- NADH + 2 H+ + But-2-enoyl-[acyl-carrier protein] => NAD + Butyryl-ACP in the cytosol. Butyryl-[acyl-carrier protein]:malonyl-CoA C-acyltransferase(decarboxylating, oxoacyl- and enoyl-reducing) (EC 1.3.1.9, 2.3.1.86), encoded by 1590_._373_._peg_._2721.
- NADH + H+ + (2E)-Octadecenoyl-[acp] <=> NAD + Stearoyl-[acyl-carrier protein] in the cytosol. rxn07579 (EC 1.3.1.-, 1.3.1.9), encoded by 1590_._373_._peg_._2721.
- NADH + H+ + (2E)-Octenoyl-[acp] => NAD + Octanoyl-ACP in the cytosol. Octanoyl-[acyl-carrier protein]:malonyl-CoA C-acyltransferase(decarboxylating, oxoacyl- and enoyl-reducing) (EC 1.3.1.9, 2.3.1.86), encoded by 1590_._373_._peg_._2721.
- NADH + H+ + (2E)-Hexadecenoyl-[acp] => NAD + hexadecanoyl-acp in the cytosol. Hexadecanoyl-[acyl-carrier protein]:malonyl-CoA C-acyltransferase(decarboxylating, oxoacyl- and enoyl-reducing) (EC 1.3.1.9, 2.3.1.86), encoded by 1590_._373_._peg_._2721.
- NADH + 2 H+ + (2E)-Tetradecenoyl-[acp] => NAD + Myristoyl-ACP in the cytosol. Tetradecanoyl-[acyl-carrier protein]:malonyl-CoA C-acyltransferase(decarboxylating, oxoacyl- and enoyl-reducing) (EC 1.3.1.9, 2.3.1.86), encoded by 1590_._373_._peg_._2721.
- NADH + H+ + (2E)-Hexenoyl-[acp] => NAD + Hexanoyl-ACP in the cytosol. Hexanoyl-[acyl-carrier protein]:malonyl-CoA C-acyltransferase(decarboxylating, oxoacyl- and enoyl-reducing) (EC 1.3.1.9, 2.3.1.86), encoded by 1590_._373_._peg_._2721.